Cardiolipin Biosynthesis CL(10:0/i-18:0/22:0/25:0) (PW183808)

Organism: Homo sapiens
Category: Metabolic

Summary:
Cardiolipin (CL) is an important component of the inner mitochondrial membrane where it constitutes about 20% of the total lipid composition. It is essential for the optimal function of numerous enzymes that are involved in mitochondrial energy metabolism (Wikipedia). Cardiolipin biosynthesis occurs mainly in the mitochondria, but there also exists an alternative synthesis route for CDP-diacylglycerol that takes place in the endoplasmic reticulum. This second route may supplement this pathway. All membrane-localized enzymes are coloured dark green in the image. First, dihydroxyacetone phosphate (or glycerone phosphate) from glycolysis is used by the cytosolic enzyme glycerol-3-phosphate dehydrogenase [NAD(+)] to synthesize sn-glycerol 3-phosphate. Second, the mitochondrial outer membrane enzyme glycerol-3-phosphate acyltransferase esterifies an acyl-group to the sn-1 position of sn-glycerol 3-phosphate to form 1-acyl-sn-glycerol 3-phosphate (lysophosphatidic acid or LPA). Third, the enzyme 1-acyl-sn-glycerol-3-phosphate acyltransferase converts LPA into phosphatidic acid (PA or 1,2-diacyl-sn-glycerol 3-phosphate) by esterifying an acyl-group to the sn-2 position of the glycerol backbone. PA is then transferred to the inner mitochondrial membrane to continue cardiolipin synthesis. Fourth, magnesium-dependent phosphatidate cytidylyltransferase catalyzes the conversion of PA into CDP-diacylglycerol. Fifth, CDP-diacylglycerol--glycerol-3-phosphate 3-phosphatidyltransferase synthesizes phosphatidylglycerophosphate (PGP). Sixth, phosphatidylglycerophosphatase and protein-tyrosine phosphatase dephosphorylates PGP to form phosphatidylglycerol (PG). Last, cardiolipin synthase catalyzes the synthesis of cardiolipin by transferring a phosphatidyl group from a second CDP-diacylglycerol to PG. It requires a divalent metal cation cofactor.

Proteins:
Glycerol-3-phosphate dehydrogenase [NAD(+)], cytoplasmic (GPD1, P21695); 1-Acyl-sn-glycerol-3-phosphate acyltransferase epsilon (AGPAT5, Q9NUQ2); Phosphatidate cytidylyltransferase 2 (CDS2, O95674); CDP-diacylglycerol--glycerol-3-phosphate 3-phosphatidyltransferase, mitochondrial (PGS1, Q32NB8); Phosphatidylglycerophosphatase and protein-tyrosine phosphatase 1 (PTPMT1, Q8WUK0); Cardiolipin synthase (CRLS1, Q9UJA2); Glycerol-3-phosphate acyltransferase

Genes in the diagram:
GPAM

Metabolites:
CDP-DG(22:0/25:0); Coenzyme A; Cytidine monophosphate; Cytidine triphosphate; Decanoyl-CoA; Dihydroxyacetone phosphate; Glycerol 3-phosphate; Hydrogen Ion; Isooctadecanoyl-CoA; LysoPA(10:0/0:0); NAD; NADH; PA(10:0/i-18:0); PG(16:0/16:0); Phosphate; Pyrophosphate; Water

Reactions among these elements:
1. Dihydroxyacetone phosphate + NADH => Glycerol 3-phosphate + NAD; catalysed by Glycerol-3-phosphate dehydrogenase [NAD(+)], cytoplasmic (GPD1)
2. Decanoyl-CoA + Glycerol 3-phosphate => Coenzyme A + LysoPA(10:0/0:0); catalysed by Glycerol-3-phosphate acyltransferase (GPAM), glycerol-3-phosphate acyltransferase
3. LysoPA(10:0/0:0) + Isooctadecanoyl-CoA => Coenzyme A + PA(10:0/i-18:0); catalysed by 1-Acyl-sn-glycerol-3-phosphate acyltransferase epsilon

References:
PMID 16678169, PMID 21173190, PMID 22409430, PMID 18238778, PMID 16460752